Phenylalanine metabolism in Escherichia coli STEC H 1 8
Subsystem of AGORA2 Escherichia coli STEC H 1 8, a genome-scale metabolic model of Escherichia coli STEC H 1 8, version 2.01. It holds 27 reactions and 31 genes.

1. 3-hydroxycinnamate hydroxylase, EC 1.14.13.-
   3-hydroxycinnamic acid + H+ + NADH + O2 => 2,3-dihydroxicinnamic acid + H2O + NAD+  (cytosol)
   Genes: ECSTECH18_RS10585

2. 3-(3-hydroxy-phenyl)propionate hydroxylase, EC 1.14.13.-
   3-(3-hydroxy-phenyl)propionate + H+ + NADH + O2 => 3-(2,3-Dihydroxyphenyl)propanoate + H2O + NAD+  (cytosol)
   Genes: ECSTECH18_RS10585

3. Cinnamate dioxygenase, EC 1.14.12.19, 1.14.12.-
   trans-Cinnamate + H+ + NADH + O2 => cis-3-(3-carboxyethenyl)-3,5-cyclohexadiene-1,2-diol + NAD+  (cytosol)
   Genes: ECSTECH18_RS07295 or ECSTECH18_RS07300

4. 2,3-dihydroxycinnamate dehydrogenase, EC 1.3.1.87
   cis-3-(3-carboxyethenyl)-3,5-cyclohexadiene-1,2-diol + NAD+ => 2,3-dihydroxicinnamic acid + H+ + NADH  (cytosol)
   Genes: ECSTECH18_RS07310

5. 3-deoxy-D-arabino-heptulosonate 7-phosphate synthetase, EC 4.1.2.15
   D-Erythrose 4-phosphate + H2O + Phosphoenolpyruvate => 2-Dehydro-3-deoxy-D-arabino-heptonate 7-phosphate + phosphate  (cytosol)
   Genes: unknown gene and (ECSTECH18_RS00715 or ECSTECH18_RS13085 or ECSTECH18_RS16090) and unknown gene

6. 3-dehydroquinate synthase, EC 4.2.3.4
   2-Dehydro-3-deoxy-D-arabino-heptonate 7-phosphate => 3-Dehydroquinate + phosphate  (cytosol)
   Genes: ECSTECH18_RS20390

7. 3-dehydroquinate dehydratase, irreversible, EC 4.2.1.10
   3-Dehydroquinate => 3-Dehydroshikimate + H2O  (cytosol)
   Genes: ECSTECH18_RS13145

8. shikimate dehydrogenase, EC 1.1.1.25
   3-Dehydroshikimate + H+ + NADPH <=> NADP+ + Shikimate  (cytosol)
   Genes: ECSTECH18_RS19680 or ECSTECH18_RS13150

9. shikimate kinase, EC 2.7.1.71
   ATP + Shikimate => ADP + H+ + Shikimate 5-phosphate  (cytosol)
   Genes: 754088.3.4097_1.peg

10. 3-phosphoshikimate 1-carboxyvinyltransferase, EC 2.5.1.19
   Phosphoenolpyruvate + Shikimate 5-phosphate <=> 5-O-(1-Carboxyvinyl)-3-phosphoshikimate + phosphate  (cytosol)
   Genes: 754088.3.1042_6.peg

11. chorismate synthase, EC 4.2.3.5
   5-O-(1-Carboxyvinyl)-3-phosphoshikimate => chorismate + phosphate  (cytosol)
   Genes: 754088.3.2879_9.peg

12. chorismate mutase, EC 5.4.99.5
   chorismate => Prephenate  (cytosol)
   Genes: 754088.3.3251_10_13.peg or 754088.3.3252_10_23.peg or 754088.3.462_10.peg

13. L-arogenate:2-oxoglutarate aminotransferase, EC 2.6.1.57
   L-Arogenate + Oxaloacetate <=> L-aspartate + Prephenate  (cytosol)
   Genes: 754088.3.1065_21.peg or 754088.3.1736_21.peg or 754088.3.1737_21.peg or 754088.3.2583_20.peg or 754088.3.4954_16.peg or 754088.3.5267_21.peg

14. prephenate dehydratase, EC 4.2.1.51
   H+ + Prephenate => CO2 + H2O + keto-phenylpyruvate  (cytosol)
   Genes: 754088.3.3251_10_13.peg

15. Phenylalanine Transaminase, EC 2.6.1.1, 2.6.1.42, 2.6.1.5, 2.6.1.57, 2.6.1.58, 2.6.1.9
   2-Oxoglutarate + L-phenylalanine <=> L-glutamate + keto-phenylpyruvate  (cytosol)
   Genes: 754088.3.1065_21.peg or 754088.3.1736_21.peg or 754088.3.1737_21.peg or 754088.3.2583_20.peg or 754088.3.4954_16.peg or 754088.3.5267_21.peg

16. Phenylpyruvate:Oxygen Oxidoreductase (Hydroxylating, Decarboxylating), EC 1.13.11.27
   O2 + keto-phenylpyruvate => 2-Hydroxyphenylacetate + CO2  (cytosol)
   Genes: ECSTECH18_RS04220

17. 2-hydroxy-6-ketonona-2,4-dienedioic acid hydrolase, EC 3.7.1.-
   H2O + 2-Hydroxy-6-oxonona-2,4-diene-1,9-dioate => H+ + 2-Oxopent-4-enoate + Succinate  (cytosol)
   Genes: ECSTECH18_RS10595

18. 2-oxopent-4-enoate hydratase, EC 4.2.1.80
   H2O + 2-Oxopent-4-enoate => 4-Hydroxy-2-oxopentanoate  (cytosol)
   Genes: ECSTECH18_RS10600

19. 4-hydroxy-2-oxopentanoate aldolase, EC 4.1.3.39
   4-Hydroxy-2-oxopentanoate => Acetaldehyde + Pyruvate  (cytosol)
   Genes: ECSTECH18_RS10610

20. 2-hydroxy-6-ketononotrienedioate hydrolase, EC 3.7.1.14
   H2O + 2-hydroxy-6-ketononatrienedioate => Fumarate + H+ + 2-Oxopent-4-enoate  (cytosol)
   Genes: ECSTECH18_RS10595

21. Melilotate 3-monooxygenase, EC 1.14.13.4
   H+ + Melilotate + NADH + O2 => 3-(2,3-Dihydroxyphenyl)propanoate + H2O + NAD+  (cytosol)
   Genes: ECSTECH18_RS10585

22. Phenylpropanoate Dioxygenase, EC 1.14.12.19
   H+ + NADH + O2 + Phenylpropanoate => cis-3-(3-carboxyethyl)-3,5-cyclohexadiene-1,2-diol + NAD+  (cytosol)
   Genes: ECSTECH18_RS07295 or ECSTECH18_RS07300 or (ECSTECH18_RS07315 and ECSTECH18_RS07305)

23. 2,3-dihydroxyphenylpropionate dehydrogenase, EC 1.3.1.87
   cis-3-(3-carboxyethyl)-3,5-cyclohexadiene-1,2-diol + NAD+ => 3-(2,3-Dihydroxyphenyl)propanoate + H+ + NADH  (cytosol)
   Genes: ECSTECH18_RS07310

24. Phenylacetaldehyde:NAD+ Oxidoreductase Phenylalanine Metabolism Styrene Degradation, EC 1.2.1.5
   H2O + NAD+ + phenylacetaldehyde => 2 H+ + NADH + phenylacetate  (cytosol)
   Genes: ECSTECH18_RS16760

25. Phenylacetate Coenzyme A Ligase, EC 6.2.1.30
   ATP + CoA + phenylacetate => AMP + phenylacetyl-CoA(4-) + Diphosphate  (cytosol)
   Genes: ECSTECH18_RS05500

26. predicted multicomponent oxygenase/reductase subunit for phenylacetic acid degradation, EC 1.14.13.149
   H2O + O2 + phenylacetyl-CoA(4-) => cis-dihydrodiol derivative of phenylacetyl-CoA  (cytosol)

27. Beta-ketoadipyl-CoA thiolase, EC 2.3.1.16
   CoA + cis-dihydrodiol derivative of phenylacetyl-CoA + H2O => Acetyl-CoA + 3-hydroxyadipyl-CoA  (cytosol)

Genes: ECSTECH18_RS10585, 754088.3.3251_10_13.peg, 754088.3.3252_10_23.peg, 754088.3.462_10.peg, 754088.3.2879_9.peg, ECSTECH18_RS07295, ECSTECH18_RS07300, ECSTECH18_RS00715, ECSTECH18_RS13085, ECSTECH18_RS16090, ECSTECH18_RS07310, ECSTECH18_RS20390, ECSTECH18_RS13145, ECSTECH18_RS10595, ECSTECH18_RS10610, 754088.3.1065_21.peg, 754088.3.1736_21.peg, 754088.3.1737_21.peg, 754088.3.2583_20.peg, 754088.3.4954_16.peg, 754088.3.5267_21.peg, ECSTECH18_RS10600, ECSTECH18_RS05500, ECSTECH18_RS04220, ECSTECH18_RS07315, ECSTECH18_RS07305, 754088.3.1042_6.peg, ECSTECH18_RS19680, ECSTECH18_RS13150, 754088.3.4097_1.peg, ECSTECH18_RS16760